One subsystem of AGORA2 Escherichia coli 88 0221, a genome-scale metabolic model of Escherichia coli 88 0221, version 2.01: 21 reactions and 18 genes.

1. acetyl-CoA C-acyltransferase (butanoyl-CoA) (r), EC 2.3.1.16
   Acetyl-CoA + Butanoyl-CoA ⇌ 3-Oxohexanoyl-CoA + Coenzyme A  (cytosol)
   Genes: (BD07_RS09440 or BD07_RS01870) or (BD07_RS06920 or BD07_RS01870 or WP_000656027.1 or BD07_RS09440)

2. acetyl-CoA C-acyltransferase (hexanoyl-CoA) (r), EC 2.3.1.16
   Acetyl-CoA + Hexanoyl-CoA (n-C6:0CoA) ⇌ 3-Oxooctanoyl-CoA + Coenzyme A  (cytosol)
   Genes: BD07_RS09440 or BD07_RS01870

3. acetyl-CoA C-acyltransferase (octanoyl-CoA) (r), EC 2.3.1.16
   Acetyl-CoA + Octanoyl-CoA (n-C8:0CoA) ⇌ 3-Oxodecanoyl-CoA + Coenzyme A  (cytosol)
   Genes: BD07_RS09440 or BD07_RS01870

4. acetyl-CoA C-acyltransferase (decanoyl-CoA) (r), EC 2.3.1.16
   Acetyl-CoA + Decanoyl-CoA (n-C10:0CoA) ⇌ 3-Oxododecanoyl-CoA + Coenzyme A  (cytosol)
   Genes: BD07_RS01870 or BD07_RS09440

5. acetyl-CoA C-acyltransferase (dodecanoyl-CoA) (r), EC 2.3.1.16
   Acetyl-CoA + Dodecanoyl-CoA (n-C12:0CoA) ⇌ 3-Oxotetradecanoyl-CoA + Coenzyme A  (cytosol)
   Genes: BD07_RS01870 or BD07_RS09440

6. acetyl-CoA C-acyltransferase (tetradecanoyl-CoA) (r), EC 2.3.1.16
   Acetyl-CoA + Tetradecanoyl-CoA (n-C14:0CoA) ⇌ 3-oxopalmitoyl-CoA(4-) + Coenzyme A  (cytosol)
   Genes: BD07_RS01870 or BD07_RS09440

7. O-Acylcarnitine acylhydrolase
   Water + O-Acylcarnitine ⇌ R total + L-Carnitine + proton  (cytosol)
   Genes: BD07_RS18740 or WP_000815433.1

8. crotonobetainyl-CoA: carnitine CoA transferase, EC 2.8.3.21
   L-Carnitine + crotonobetainyl-CoA ⇌ L-Carnitinyl-CoA + crotonobetaine  (cytosol)
   Genes: BD07_RS22405

9. Butyrobetainyl-CoA conversion to crotonobetainyl-CoA
   gamma-butyrobetainyl-CoA + Nicotinamide adenine dinucleotide ⇌ crotonobetainyl-CoA + proton + Nicotinamide adenine dinucleotide - reduced  (cytosol)

10. Acylcoa Hydrolase, Cis, Cis-11, 14-Eicosadienoyl Coenzyme A
   cis,cis-11,14-eicosadienoyl-CoA + Water → Coenzyme A + Cis,Cis-11,14-Eicosadienoic Acid + proton  (cytosol)
   Genes: BD07_RS20655 or BD07_RS10300

11. (13Z,16Z)-Docosadi-13,16-enoyl-CoA hydrolase
   (13Z,16Z)-Docosadi-13,16-enoyl-CoA + Water ⇌ Coenzyme A + 13,16-Docosadienoic acid + 2 proton  (cytosol)
   Genes: BD07_RS20655 or BD07_RS10300

12. fatty-acyl-ACP hydrolase, EC 3.1.2.21
   Water + Octanoyl-ACP (n-C8:0ACP) → acyl carrier protein + proton + octanoate (n-C8:0)  (cytosol)
   Genes: BD07_RS10300 or BD07_RS20655

13. Acetyl Coenzyme A Acp Transacylase, EC 2.3.1.38
   acyl carrier protein + Acetyl-CoA ⇌ Acetyl-ACP + Coenzyme A  (cytosol)
   Genes: BD07_RS16490 and BD07_RS16510

14. fatty-acyl-ACP hydrolase
   Decanoyl-ACP (n-C10:0ACP) + Water ⇌ acyl carrier protein + caprate + proton  (cytosol)
   Genes: BD07_RS10300 or BD07_RS20655

15. Malonyl Coenzyme A-Acp Transacylase, EC 2.3.1.85
   acyl carrier protein + Malonyl-CoA ⇌ Coenzyme A + Malonyl-[acyl-carrier protein]  (cytosol)
   Genes: BD07_RS16505

16. (3S)-3-Hydroxyacyl-CoA:NAD+ oxidoreductase
   (S)-3-Hydroxyacyl-CoA + Nicotinamide adenine dinucleotide ⇌ 3-Oxoacyl-CoA + proton + Nicotinamide adenine dinucleotide - reduced  (cytosol)
   Genes: BD07_RS01865 or BD07_RS09445

17. Palmitoyl Coenzyme A Hydrolase, EC 3.1.2.2
   clupanodonyl CoA + Water → clupanodonic acid + Coenzyme A + proton  (cytosol)
   Genes: BD07_RS10300 or BD07_RS20655

18. Palmitoyl Coenzyme A Hydrolase, EC 3.1.2.2
   11Z,14Z,17Z-Eicosatrienoyl Coenzyme A + Water → 11,14,17-Eicosatrienoic acid + Coenzyme A + proton  (cytosol)
   Genes: BD07_RS20655 or BD07_RS10300

19. Palmitoyl Coenzyme A Hydrolase, EC 3.1.2.2
   adrenyl coenzyme A + Water → adrenic acid + Coenzyme A + proton  (cytosol)
   Genes: BD07_RS10300 or BD07_RS20655

20. Palmitoyl-CoA:retinol O-acyltransferase
   O2 + Palmitoyl-CoA (n-C16:0CoA) + All-trans-Retinol → Retinyl Palmitate + Coenzyme A + Water  (cytosol)
   Genes: WP_000582946.1 or WP_000086716.1 or BD07_RS09655

21. (5-Glutamyl)-Peptide:Amino-Acid 5-Glutamyltransferase Arachidonic Acid Metabolism, EC 3.4.19.14
   Water + leukotriene C4(2-) ⇌ L-glutamate + Leukotriene D4  (cytosol)
   Genes: WP_000568414.1

Genes: BD07_RS09440, BD07_RS01870, BD07_RS06920, WP_000656027.1, BD07_RS18740, WP_000815433.1, BD07_RS16490, BD07_RS16510, BD07_RS20655, BD07_RS10300, BD07_RS22405, BD07_RS01865, BD07_RS09445, BD07_RS16505, WP_000582946.1, WP_000086716.1, BD07_RS09655, WP_000568414.1

Subsystem: Fatty acid oxidation